One subsystem of AGORA 1.03 Kocuria rhizophila DC2201, a genome-scale metabolic model of Kocuria rhizophila DC2201: 8 reactions and 5 genes.

- Glycine + O2 => Hydrogen peroxide + Iminoglycine in the cytosol. Glycine oxidase, encoded by g.1142.peg.1071.
- Glycine + Water + O2 => glyoxylate + Hydrogen peroxide + Ammonium in the cytosol. GLYO1, encoded by g.1142.peg.1071.
- 4-Amino-5-hydroxymethyl-2-methylpyrimidine + ATP => 4-Amino-2-methyl-5-phosphomethylpyrimidine + ADP + proton in the cytosol. hydroxymethylpyrimidine kinase (ATP) (EC 2.7.1.49), encoded by 378753.3.peg.1097.
- 4-Amino-2-methyl-5-phosphomethylpyrimidine + ATP => 2-Methyl-4-amino-5-hydroxymethylpyrimidine diphosphate + ADP in the cytosol. phosphomethylpyrimidine kinase (EC 2.7.4.7), encoded by 378753.3.peg.1097.
- 2-Methyl-4-amino-5-hydroxymethylpyrimidine diphosphate + 4-Methyl-5-(2-phosphoethyl)-thiazole + proton => Diphosphate + Thiamin monophosphate in the cytosol. thiamine-phosphate diphosphorylase (EC 2.5.1.3), encoded by 378753.3.peg.431.
- ATP + Thiamin monophosphate => ADP + Thiamine diphosphate in the cytosol. thiamine-phosphate kinase (EC 2.7.4.16), encoded by g.1142.peg.564.
- ATP + L-cysteine + 1-deoxy-D-xylulose 5-phosphate + L-tyrosine => 4-Hydroxy-benzyl alcohol + 4-Methyl-5-(2-phosphoethyl)-thiazole + L-alanine + AMP + carbon dioxide + Water + proton + Diphosphate in the cytosol. thiazole phosphate synthesis, encoded by 378753.3.peg.428.
- ATP + Thiamin => AMP + proton + Thiamine diphosphate in the cytosol. Thiamin Pyrophosphokinase (Ec 2.7.6.2), encoded by unknown gene.

Genes: g.1142.peg.1071, 378753.3.peg.1097, 378753.3.peg.428, g.1142.peg.564, 378753.3.peg.431

Subsystem: Thiamine metabolism